29466.0 (lanl/friendlyNets): Alanine, aspartate and glutamate metabolism
Organism: Veillonella parvula
16 reactions and 14 genes.
The model file names no subsystems; reactions are grouped by the subsystem or pathway that their identifiers have in BiGG, VMH, KEGG or MetaCyc, so a group may be only a fragment of its pathway.

1. Carbon-dioxide:ammonia ligase (ADP-forming,carbamate-phosphorylating) (rxn00113_c0), EC 6.3.4.16, 6.3.4.16-
   H2O + 2 ATP + CO2 + NH3 → Carbamoylphosphate + 2 ADP + Phosphate + 3 H+  (cytosol)
   Genes: CKV63_RS08165

2. L-Alanine:glyoxylate aminotransferase (rxn00272_c0), EC 2.6.1.44
   L-Alanine + Glyoxalate → Pyruvate + Glycine  (cytosol)

3. L-Alanine:2-oxoglutarate aminotransferase (rxn00191_c0), EC 2.6.1.2
   2-Oxoglutarate + L-Alanine ⇌ Pyruvate + L-Glutamate  (cytosol)
   Genes: WP_008603324.1

4. L-glutamine:D-fructose-6-phosphate isomerase (deaminating) (rxn00555_c0), EC 2.6.1.16
   L-Glutamine + D-fructose-6-phosphate ⇌ L-Glutamate + D-Glucosamine phosphate  (cytosol)
   Genes: WP_077708068.1

5. L-Glutamate:NAD+ oxidoreductase (deaminating) (rxn00182_c0), EC 1.4.1.2, 1.4.1.3, 1.4.1.4
   H2O + NAD + L-Glutamate ⇌ NADH + NH3 + 2-Oxoglutarate + H+  (cytosol)
   Genes: WP_008602423.1

6. L-Glutamate:NADP+ oxidoreductase (deaminating) (rxn00184_c0), EC 1.4.1.3, 1.4.1.4
   H2O + NADP + L-Glutamate ⇌ NADPH + NH3 + 2-Oxoglutarate + H+  (cytosol)
   Genes: WP_077707685.1

7. L-Aspartate:2-oxoglutarate aminotransferase (rxn00260_c0), EC 2.6.1.1
   2-Oxoglutarate + L-Aspartate ⇌ L-Glutamate + Oxaloacetate  (cytosol)
   Genes: WP_004696196.1 or WP_077708346.1 or WP_004696196.1

8. L-Glutamate:ammonia ligase (ADP-forming) (rxn00187_c0), EC 6.3.1.2
   ATP + NH3 + L-Glutamate → ADP + Phosphate + L-Glutamine + H+  (cytosol)
   Genes: WP_004695754.1

9. L-Glutamine amidohydrolase (rxn00189_c0), EC 3.5.1.2, 3.5.1.38, 6.3.5.4
   H2O + L-Glutamine → NH3 + L-Glutamate  (cytosol)
   Genes: WP_077708261.1 or carA

10. L-Glutamate:NADP+ oxidoreductase (transaminating) (rxn00085_c0), EC 1.4.1.13
   NADP + 2 L-Glutamate ⇌ NADPH + 2-Oxoglutarate + L-Glutamine + H+  (cytosol)
   Genes: WP_077707685.1

11. L-glutamine:D-fructose-6-phosphate isomerase (deaminating) (rxn15064_c0), EC 2.6.1.16
   L-Glutamine + 6-O-phosphonato-beta-D-fructofuranose → L-Glutamate + D-Glucosamine phosphate  (cytosol)

12. 2-(Nomega-L-arginino)succinate arginine-lyase (fumarate-forming) (rxn00802_c0), EC 4.3.2.1
   L-Argininosuccinate ⇌ L-Arginine + Fumarate  (cytosol)
   Genes: WP_077707646.1

13. L-Aspartate ammonia-lyase (rxn00347_c0), EC 3.5.1.38, 4.3.1.1
   L-Aspartate ⇌ NH3 + Fumarate  (cytosol)
   Genes: WP_077707626.1

14. L-Citrulline:L-aspartate ligase (AMP-forming) (rxn01434_c0), EC 6.3.4.5
   Citrulline + ATP + L-Aspartate → PPi + AMP + 2 H+ + L-Argininosuccinate  (cytosol)
   Genes: CKV63_RS08085

15. L-Asparagine amidohydrolase (rxn00342_c0), EC 3.5.1.1, 3.5.1.38
   L-Asparagine + H2O → NH3 + L-Aspartate  (cytosol)
   Genes: WP_077708056.1

16. L-Aspartate:ammonia ligase (AMP-forming) (rxn00340_c0), EC 6.3.1.1, 6.3.5.4
   ATP + NH3 + L-Aspartate → PPi + AMP + 2 H+ + L-Asparagine  (cytosol)

Genes: WP_008603324.1, WP_077707646.1, WP_077708068.1, WP_008602423.1, WP_004695754.1, CKV63_RS08165, WP_077708261.1, carA, WP_077707685.1, WP_004696196.1, WP_077708346.1, CKV63_RS08085, WP_077708056.1, WP_077707626.1